One subsystem of Path2Models BMID000000140767, a genome-scale metabolic model of Methylobacterium radiotolerans (strain ATCC 27329 / DSM 1819 / JCM 2831): 15 reactions and 45 genes.
The model assigns no subsystems; reactions are grouped by the KEGG pathway of their KEGG reaction, so a group may be only a fragment of its pathway. Arrows are two-way because the pipeline did not curate directions.

1. (S)-3-Hydroxybutanoyl-CoA hydro-lyase, EC 4.2.1.-, 4.2.1.116, 4.2.1.17, 4.2.1.55
   H2O + crotonoyl-CoA(4-) ⇌ (S)-3-hydroxybutanoyl-CoA(4-)  (intracellular)
   Genes: MRAD2831_RS32045 or MRAD2831_RS50730 or MRAD2831_RS50740 or MetaCyc_GJB5_6045_MONOMER or MetaCyc_GJB5_735_MONOMER or MetaCyc_GJB5_1063_MONOMER or MetaCyc_GJB5_2947_MONOMER or MetaCyc_GJB5_3301_MONOMER or MetaCyc_GJB5_3824_MONOMER or MetaCyc_GJB5_3826_MONOMER or MetaCyc_GJB5_3872_MONOMER or MetaCyc_GJB5_4785_MONOMER or MetaCyc_GJB5_5310_MONOMER
   KEGG R03026

2. (S)-3-Hydroxybutanoyl-CoA:NADP+ oxidoreductase, EC 1.1.1.157, 1.1.1.35
   H(+) + acetoacetyl-CoA(4-) + NADPH ⇌ (S)-3-hydroxybutanoyl-CoA(4-) + NADP(+)  (intracellular)
   Genes: MRAD2831_RS41580 or MRAD2831_RS46685 or MRAD2831_RS32045 or MRAD2831_RS37270
   KEGG R01976

3. Acetyl-CoA:acetyl-CoA C-acetyltransferase, EC 2.3.1.16, 2.3.1.9
   CoA + acetoacetyl-CoA(4-) ⇌ 2 acetyl-CoA(4-)  (intracellular)
   Genes: MRAD2831_RS32030 or MRAD2831_RS35440 or MRAD2831_RS37275 or bktB or MRAD2831_RS57290
   KEGG R00238

4. acetaldehyde:NAD+ oxidoreductase (CoA-acetylating), EC 1.2.1.10
   H(+) + NADH(2-) + acetyl-CoA(4-) ⇌ CoA + acetaldehyde + NAD(+)  (intracellular)
   Genes: MetaCyc_GJB5_6006_MONOMER or MetaCyc_GJB5_151_MONOMER or MetaCyc_GJB5_176_MONOMER or MetaCyc_GJB5_1337_MONOMER or MetaCyc_GJB5_2138_MONOMER or MetaCyc_GJB5_3291_MONOMER or MetaCyc_GJB5_4815_MONOMER or MetaCyc_GJB5_4885_MONOMER or MetaCyc_GJB5_5597_MONOMER
   KEGG R00228

5. benzene,NADH:oxygene 1,2-oxidoreductase, EC 1.14.12.3
   H(+) + NADH(2-) + benzene + dioxygen ⇌ cis-1,2-dihydrobenzene-1,2-diol + NAD(+)  (intracellular)
   Genes: MRAD2831_RS49655
   KEGG R03543

6. R04399, EC 4.2.1.-, 4.2.1.83
   (1E)-4-oxobut-1-ene-1,2,4-tricarboxylate + H2O ⇌ 2-hydroxy-4-oxobutane-1,2,4-tricarboxylate  (intracellular)
   Genes: MRAD2831_RS61205
   KEGG R04399, R04478

7. 2,5-Dihydro-5-oxofuran-2-acetate lyase (decyclizing), EC 5.5.1.1
   H(+) + cis,cis-muconate ⇌ 5-oxo-2,5-dihydro-2-furylacetate  (intracellular)
   KEGG R03959, R06989

8. 5-oxo-2,5-dihydrofuran-2-acetate delta3-delat2-isomerase, EC 5.3.3.4
   5-oxo-2,5-dihydro-2-furylacetate ⇌ 5-oxo-4,5-dihydro-2-furylacetate  (intracellular)
   Genes: catC or MetaCyc_GJB5_333_MONOMER
   KEGG R04260, R06990

9. 4-Carboxymuconolactone carboxy-lyase, EC 4.1.1.44
   H(+) + 2-(carboxylatomethyl)-5-oxo-2,5-dihydro-2-furoate(2-) ⇌ CO(2) + 5-oxo-4,5-dihydro-2-furylacetate  (intracellular)
   Genes: MRAD2831_RS48115 or MRAD2831_RS68230 or MetaCyc_GJB5_3286_MONOMER or MetaCyc_GJB5_3290_MONOMER or MetaCyc_GJB5_4061_MONOMER
   KEGG R03470

10. 4-carboxymethylbut-3-en-4-olide enol-lactonohydrolase, EC 3.1.1.24
   H2O + 5-oxo-4,5-dihydro-2-furylacetate ⇌ H(+) + 3-oxoadipate  (intracellular)
   Genes: pcaD or MetaCyc_GJB5_3649_MONOMER
   KEGG R02991

11. 4-Oxalocrotonate carboxy-lyase, EC 4.1.1.77
   H(+) + (3E)-2-oxohex-3-enedioate ⇌ CO(2) + 2-Hydroxy-2,4-pentadienoate  (intracellular)
   Genes: MRAD2831_RS52170
   KEGG R02602

12. Catechol:oxygen 1,2-oxidoreductase(decyclizing), EC 1.13.11.1
   2 H(+) + cis,cis-muconate ⇌ catechol + dioxygen  (intracellular)
   KEGG R00817

13. Protocatechuate:oxygen 3,4-oxidoreductase (decyclizing), EC 1.13.11.3
   2 H(+) + 3-carboxy-cis,cis-muconate(3-) ⇌ 3,4-dihydroxybenzoate + dioxygen  (intracellular)
   KEGG R01631

14. 2-Carboxy-2,5-dihydro-5-oxofuran-2-acetate lyase (decyclizing), EC 5.5.1.2
   H(+) + 3-carboxy-cis,cis-muconate(3-) ⇌ 2-(carboxylatomethyl)-5-oxo-2,5-dihydro-2-furoate(2-)  (intracellular)
   Genes: MetaCyc_GJB5_5702_MONOMER
   KEGG R03307

15. R03966, EC 5.3.2.-, 5.3.2.6
   (3E)-2-oxohex-3-enedioate ⇌ (3E)-2-oxohex-3-enedioate  (intracellular)
   Genes: MRAD2831_RS33485 or MRAD2831_RS60940
   KEGG R03966

Genes: MRAD2831_RS32045, MRAD2831_RS50730, MRAD2831_RS50740, MetaCyc_GJB5_6045_MONOMER, MetaCyc_GJB5_735_MONOMER, MetaCyc_GJB5_1063_MONOMER, MetaCyc_GJB5_2947_MONOMER, MetaCyc_GJB5_3301_MONOMER, MetaCyc_GJB5_3824_MONOMER, MetaCyc_GJB5_3826_MONOMER, MetaCyc_GJB5_3872_MONOMER, MetaCyc_GJB5_4785_MONOMER, MetaCyc_GJB5_5310_MONOMER, MRAD2831_RS32030, MRAD2831_RS35440, MRAD2831_RS37275, bktB, MRAD2831_RS57290, MRAD2831_RS49655, MRAD2831_RS61205, MRAD2831_RS48115, MRAD2831_RS68230, MetaCyc_GJB5_3286_MONOMER, MetaCyc_GJB5_3290_MONOMER, MetaCyc_GJB5_4061_MONOMER, MRAD2831_RS41580, MRAD2831_RS46685, MRAD2831_RS37270, pcaD, MetaCyc_GJB5_3649_MONOMER, catC, MetaCyc_GJB5_333_MONOMER, MRAD2831_RS33485, MRAD2831_RS60940, MRAD2831_RS52170, MetaCyc_GJB5_5702_MONOMER, MetaCyc_GJB5_6006_MONOMER, MetaCyc_GJB5_151_MONOMER, MetaCyc_GJB5_176_MONOMER, MetaCyc_GJB5_1337_MONOMER, MetaCyc_GJB5_2138_MONOMER, MetaCyc_GJB5_3291_MONOMER, MetaCyc_GJB5_4815_MONOMER, MetaCyc_GJB5_4885_MONOMER, MetaCyc_GJB5_5597_MONOMER

Subsystem: Benzoate degradation